Pathway: Glycine, serine and threonine metabolism - Escherichia coli O157:H7 Sakai (EHEC)
KEGG pathway ecs00260
Organism: Escherichia coli O157:H7 Sakai (EHEC) (Prokaryotes > Bacteria > Enterobacteria > Escherichia)
Derived from the reference map by orthology, which does not show that the pathway is active here.
Class: Metabolism > Amino acid metabolism

Serine is derived from 3-phospho-D-glycerate, an intermediate of glycolysis, and glycine is derived from serine. Threonine is an essential amino acid, which animals cannot synthesize. In bacteria and plants, threonine is derived from aspartate.

## Threonine biosynthesis, aspartate => homoserine => threonine (module M00018, complete in this genome)
1. L-Aspartate => 4-Phospho-L-aspartate. ATP + L-Aspartate <=> ADP + 4-Phospho-L-aspartate (R00480, EC 2.7.2.4). Catalysed by aspartate kinase: lysC (ECs_5007); bifunctional aspartokinase / homoserine dehydrogenase 1: thrA (ECs_0002); bifunctional aspartokinase / homoserine dehydrogenase 2: metL (ECs_4869).
2. 4-Phospho-L-aspartate => L-Aspartate 4-semialdehyde. L-Aspartate 4-semialdehyde + Orthophosphate + NADP+ <=> 4-Phospho-L-aspartate + NADPH + H+ (R02291, EC 1.2.1.11). Catalysed by aspartate-semialdehyde dehydrogenase: asd (ECs_4278).
3. L-Aspartate 4-semialdehyde <=> L-Homoserine. L-Homoserine + NAD+ <=> L-Aspartate 4-semialdehyde + NADH + H+ (R01773, EC 1.1.1.3). Catalysed by bifunctional aspartokinase / homoserine dehydrogenase 1: thrA; bifunctional aspartokinase / homoserine dehydrogenase 2: metL. Alternatively: L-Homoserine + NADP+ <=> L-Aspartate 4-semialdehyde + NADPH + H+ (R01775, EC 1.1.1.3). Catalysed by bifunctional aspartokinase / homoserine dehydrogenase 1: thrA; bifunctional aspartokinase / homoserine dehydrogenase 2: metL.
4. L-Homoserine => O-Phospho-L-homoserine. ATP + L-Homoserine <=> ADP + O-Phospho-L-homoserine (R01771, EC 2.7.1.39). Catalysed by homoserine kinase: thrB (ECs_0003).
5. O-Phospho-L-homoserine => L-Threonine. O-Phospho-L-homoserine + H2O <=> L-Threonine + Orthophosphate (R01466, EC 4.2.3.1). Catalysed by threonine synthase: thrC (ECs_0004).

## Serine biosynthesis, glycerate-3P => serine (module M00020, complete in this genome)
1. 3-Phospho-D-glycerate <=> 3-Phosphonooxypyruvate. 3-Phospho-D-glycerate + NAD+ <=> 3-Phosphonooxypyruvate + NADH + H+ (R01513, EC 1.1.1.95). Catalysed by D-3-phosphoglycerate dehydrogenase / 2-oxoglutarate reductase: serA (ECs_3784).
2. 3-Phosphonooxypyruvate <=> O-Phospho-L-serine. O-Phospho-L-serine + 2-Oxoglutarate <=> 3-Phosphonooxypyruvate + L-Glutamate (R04173, EC 2.6.1.52). Catalysed by phosphoserine aminotransferase: serC (ECs_0990).
3. O-Phospho-L-serine => L-Serine. O-Phospho-L-serine + H2O <=> L-Serine + Orthophosphate (R00582, EC 3.1.3.3). Catalysed by phosphoserine phosphatase: serB (ECs_5346).

## Betaine biosynthesis, choline => betaine (module M00555, complete in this genome)
1. Choline => Betaine aldehyde. Choline + Acceptor <=> Betaine aldehyde + Reduced acceptor (R01025, EC 1.1.99.1). Catalysed by choline dehydrogenase: betA (ECs_0357).
2. Betaine aldehyde => Betaine. Betaine aldehyde + NAD+ + H2O <=> Betaine + NADH + 2 H+ (R02565, EC 1.2.1.8). Catalysed by betaine-aldehyde dehydrogenase: betB (ECs_0358). Alternatively: Betaine aldehyde + NADP+ + H2O <=> Betaine + NADPH + 2 H+ (R02566, EC 1.2.1.8). Catalysed by betaine-aldehyde dehydrogenase: betB.

## Glycine cleavage system (module M00621, complete in this genome)
1. Glycine + Lipoylprotein <=> [Protein]-S8-aminomethyldihydrolipoyllysine + CO2 (R03425, EC 1.4.4.2). Catalysed by glycine cleavage system P protein (glycine dehydrogenase): gcvP (ECs_3774).
2. [Protein]-S8-aminomethyldihydrolipoyllysine + Tetrahydrofolate <=> Dihydrolipoylprotein + 5,10-Methylenetetrahydrofolate + Ammonia (R04125, EC 2.1.2.10). Catalysed by glycine cleavage system T protein (aminomethyltransferase): gcvT (ECs_3776).
3. Dihydrolipoylprotein => Lipoylprotein. Dihydrolipoylprotein + NAD+ <=> Lipoylprotein + NADH + H+ (R03815, EC 1.8.1.4). Catalysed by dihydrolipoyl dehydrogenase: lpd (ECs_0120).
4. From the substrate of step 2: Glycine + Tetrahydrofolate => Ammonia + 5,10-Methylenetetrahydrofolate. Glycine + Tetrahydrofolate + NAD+ <=> 5,10-Methylenetetrahydrofolate + Ammonia + CO2 + NADH + H+ (R01221, EC 1.4.1.27). Catalysed by glycine cleavage system P protein (glycine dehydrogenase): gcvP; dihydrolipoyl dehydrogenase: lpd; glycine cleavage system T protein (aminomethyltransferase): gcvT; glycine cleavage system H protein: gcvH (ECs_3775).

## Further reactions
Glycine <=> L-Serine. 5,10-Methylenetetrahydrofolate + Glycine + H2O <=> Tetrahydrofolate + L-Serine (R00945, EC 2.1.2.1). Catalysed by glycine hydroxymethyltransferase: glyA (ECs_3417).
L-Serine => Pyruvate. L-Serine <=> Pyruvate + Ammonia (R00220, EC 4.3.1.17, 4.3.1.19). Catalysed by L-serine dehydratase: tdcG_1 (ECs_2523), tdcG_2 (ECs_3657), tdcG_3 (ECs_3992); threonine dehydratase: tdcB (ECs_3997), ilvA (ECs_4706).
L-Threonine <=> Glycine. L-Threonine <=> Glycine + Acetaldehyde (R00751, EC 4.1.2.48). Catalysed by threonine aldolase: ltaE (ECs_0956).
Glycine <=> L-2-Amino-3-oxobutanoic acid. Acetyl-CoA + Glycine <=> CoA + L-2-Amino-3-oxobutanoic acid (R00371, EC 2.3.1.29). Catalysed by glycine C-acetyltransferase: kbl (ECs_4495).
Glycine <=> L-Allothreonine. L-Allothreonine <=> Glycine + Acetaldehyde (R06171, EC 4.1.2.48). Catalysed by threonine aldolase: ltaE.
L-Allothreonine => L-2-Amino-3-oxobutanoic acid. L-Allothreonine + NADP+ <=> L-2-Amino-3-oxobutanoic acid + NADPH + H+ (R10851, EC 1.1.1.381). Catalysed by 3-hydroxy acid dehydrogenase / malonic semialdehyde reductase: ydfG (ECs_2148).
L-Threonine => 2-Oxobutanoate. L-Threonine <=> 2-Oxobutanoate + Ammonia (R00996, EC 4.3.1.19). Catalysed by threonine dehydratase: tdcB, ilvA.
L-Threonine => L-2-Amino-3-oxobutanoic acid. L-Threonine + NAD+ <=> L-2-Amino-3-oxobutanoic acid + NADH + H+ (R01465, EC 1.1.1.103). Catalysed by threonine 3-dehydrogenase: tdh (ECs_4494).
L-Serine <=> D-Serine (R00589, EC 5.1.1.10). Catalysed by amino-acid racemase: ygeA (ECs_3697).
D-Serine <=> Pyruvate. D-Serine <=> Pyruvate + Ammonia (R00221, EC 4.3.1.18). Catalysed by D-serine dehydratase: dsdA (ECs_3245).
L-Serine => Phosphatidylserine. CDP-diacylglycerol + L-Serine <=> CMP + Phosphatidylserine (R01800, EC 2.7.8.8). Catalysed by CDP-diacylglycerol---serine O-phosphatidyltransferase: pssA (ECs_3452).
L-Serine => L-Tryptophan. L-Serine + Indoleglycerol phosphate <=> L-Tryptophan + D-Glyceraldehyde 3-phosphate + H2O (R02722, EC 4.2.1.20). Catalysed by tryptophan synthase alpha chain: trpA (ECs_1832); tryptophan synthase beta chain: trpB (ECs_1833).
D-Glycerate <=> Hydroxypyruvate. D-Glycerate + NAD+ <=> Hydroxypyruvate + NADH + H+ (R01388, EC 1.1.1.81). Catalysed by glyoxylate/hydroxypyruvate/2-ketogluconate reductase: ghrB (ECs_4438); glyoxylate/hydroxypyruvate reductase: ghrA (ECs_1410).
D-Glycerate <=> Hydroxypyruvate. D-Glycerate + NADP+ <=> Hydroxypyruvate + NADPH + H+ (R01392, EC 1.1.1.79, 1.1.1.81). Catalysed by glyoxylate/hydroxypyruvate/2-ketogluconate reductase: ghrB; glyoxylate/hydroxypyruvate reductase: ghrA.
D-Glycerate => 2-Phospho-D-glycerate. D-Glycerate + ATP <=> 2-Phospho-D-glycerate + ADP (R08572, EC 2.7.1.165). Catalysed by glycerate 2-kinase: glxK (ECs_0576), garK (ECs_4002).
2-Phospho-D-glycerate <=> 3-Phospho-D-glycerate (R01518, EC 5.4.2.11, 5.4.2.12). Catalysed by 2,3-bisphosphoglycerate-dependent phosphoglycerate mutase: gpmA (ECs_0783); 2,3-bisphosphoglycerate-independent phosphoglycerate mutase: gpmM (ECs_4490); 2,3-bisphosphoglycerate-dependent phosphoglycerate mutase: ytjC (ECs_5353).

## Compounds on the reference map, across all species
CO2; Ammonia; Pyruvate; Glycine; Glyoxylate; L-Aspartate; L-Serine; L-Tryptophan; L-Cysteine; Tetrahydrofolate; 2-Oxobutanoate; Choline; 5,10-Methylenetetrahydrofolate; Hydroxypyruvate; L-Threonine; 3-Phospho-D-glycerate; Sarcosine; D-Glycerate; L-Homoserine; Creatine; 5-Aminolevulinate; L-Aspartate 4-semialdehyde; Methylglyoxal; Betaine aldehyde; Guanidinoacetate; 2-Phospho-D-glycerate; Betaine; D-Serine; 1,3-Diaminopropane; O-Phospho-L-serine; N,N-Dimethylglycine; O-Phospho-L-homoserine; [Protein]-S8-aminomethyldihydrolipoyllysine; Aminoacetone; Lipoylprotein; L-Cystathionine; Phosphatidylserine; Dihydrolipoylprotein; 4-Phospho-L-aspartate; (R)-1-Aminopropan-2-ol; 3-Phosphonooxypyruvate; L-2,4-Diaminobutanoate; L-2-Amino-3-oxobutanoic acid; L-Allothreonine; Ectoine; N(gamma)-Acetyldiaminobutyrate; 5-Hydroxyectoine; N(alpha)-Acetyl-L-2,4-diaminobutyrate; (2S,3S)-2-Acetamido-3-hydroxy-4-aminobutyrate; 4-Amino-L-allothreonine

## Modules complete in this genome
Serine biosynthesis, glycerate-3P => serine (M00020)
Threonine biosynthesis, aspartate => homoserine => threonine (M00018)
Betaine biosynthesis, choline => betaine (M00555)
Glycine cleavage system (M00621)

## Related pathways
Glycolysis / Gluconeogenesis; Citrate cycle (TCA cycle); Purine metabolism; Alanine, aspartate and glutamate metabolism; Cysteine and methionine metabolism; Valine, leucine and isoleucine biosynthesis; Lysine biosynthesis; Arginine and proline metabolism; Cyanoamino acid metabolism; D-Amino acid metabolism; Glycerophospholipid metabolism; Sphingolipid metabolism; Pyruvate metabolism; Glyoxylate and dicarboxylate metabolism; Propanoate metabolism; Methane metabolism; Porphyrin metabolism; Sulfur metabolism
